One subsystem of Betaproteobacteria_bacterium (AuReMe/HoloInteract), a genome-scale metabolic model of Betaproteobacteria bacterium: 3 reactions and 3 genes.

1. glucose-1-phosphate thymidylyltransferase RfbA
   dTTP + α-D-glucopyranose 1-phosphate + H+ → dTDP-α-D-glucose + diphosphate  (cytosol)
   Genes: IPN24_06605

2. dTDP-glucose 4,6-dehydratase
   dTDP-α-D-glucose → dTDP-4-dehydro-6-deoxy-α-D-glucopyranose + H2O  (cytosol)
   Genes: IPN24_06610

3. dTDP-4-dehydrorhamnose 3,5-epimerase
   dTDP-4-dehydro-6-deoxy-α-D-glucopyranose → dTDP-4-dehydro-β-L-rhamnose  (cytosol)
   Genes: IPN24_06600

Subsystem: dTDP-L-daunosamine biosynthesis